SRR9206505.asm1 (Gibbons-Lab/2021_microbiome_course_data): Nucleotide Salvage Pathway
Organism: an organism or community that the file does not name
118 reactions and 58 genes.
The model file names no subsystems; reactions are grouped by the subsystem or pathway that their identifiers have in BiGG, VMH, KEGG or MetaCyc, so a group may be only a fragment of its pathway.

1. 3'-nucleotidase (CMP) (periplasm), EC 3.1.3.6
   3 CMP + H2O -> Cytidine + Phosphate  (periplasm)
   Genes: k141_72_141
   Rhea 27894, 27895; KEGG R02370; MetaNetX MNXR94934

2. 3'-nucleotidase (AMP) (periplasm), EC 3.1.3.6
   3 AMP + H2O -> Adenosine + Phosphate  (periplasm)
   Genes: k141_72_141
   Rhea 27898, 27899; KEGG R01562; MetaNetX MNXR94935

3. Adenylate kinase, EC 2.7.4.3
   AMP + ATP <-> 2 ADP  (cytosol)
   Genes: k141_30_58
   Rhea 12973, 12974; KEGG R00127; MetaNetX MNXR95450

4. Adentylate kinase (GTP), EC 2.7.4.10, 2.7.4.4
   AMP + GTP <-> ADP + GDP  (cytosol)
   Genes: k141_30_58
   Rhea 29863, 29864; MetaNetX MNXR95452

5. Adenylate cyclase, EC 4.6.1.1
   ATP -> CAMP + Diphosphate  (cytosol)
   Rhea 15389, 15390; KEGG R00089; MetaNetX MNXR95444

6. 3',5'-cyclic-nucleotide phosphodiesterase, EC 3.1.4.17, 3.1.4.53
   CAMP + H2O -> AMP + H+  (cytosol)
   Genes: k141_33_70
   Rhea 25277, 25278; KEGG R00191; MetaNetX MNXR95886

7. ADPribose diphosphatase, EC 3.6.1.13
   ADPribose + H2O -> AMP + 2 H+ + Alpha-D-Ribose 5-phosphate  (cytosol)
   Genes: k141_58_289
   MetaNetX MNXR95480

8. AMP nucleosidase, EC 3.2.2.4
   AMP + H2O -> Adenine + Alpha-D-Ribose 5-phosphate  (cytosol)
   Genes: k141_61_11
   MetaNetX MNXR95827

9. Adenine phosphoribosyltransferase, EC 2.4.2.7, 2.4.2.8
   Adenine + 5-Phospho-alpha-D-ribose 1-diphosphate -> AMP + Diphosphate  (cytosol)
   Genes: k141_17_87 or k141_30_59 or k141_31_377 or k141_66_296
   Rhea 16609, 16610; KEGG R00190; MetaNetX MNXR95482

10. Purine-nucleoside phosphorylase (Adenosine), EC 2.4.2.1
   Adenosine + Phosphate <-> Adenine + Alpha-D-Ribose 1-phosphate  (cytosol)
   Genes: k141_23_14 or k141_52_74
   Rhea 27642, 27643; KEGG R01561; MetaNetX MNXR103343

11. Purine-nucleoside phosphorylase (Deoxyadenosine), EC 2.4.2.1
   Deoxyadenosine + Phosphate <-> 2-Deoxy-D-ribose 1-phosphate + Adenine  (cytosol)
   Genes: k141_23_14 or k141_52_74
   Rhea 27742, 27743; KEGG R02557; MetaNetX MNXR103344

12. Deoxyuridine phosphorylase, EC 2.4.2.1, 2.4.2.2, 2.4.2.3, 2.4.2.4
   Deoxyuridine + Phosphate <-> 2-Deoxy-D-ribose 1-phosphate + Uracil  (cytosol)
   Genes: k141_23_14 or k141_52_74
   Rhea 22824, 22825; KEGG R02484; MetaNetX MNXR97818

13. Purine-nucleoside phosphorylase (Deoxyguanosine), EC 2.4.2.1, 2.4.2.4
   Deoxyguanosine + Phosphate <-> 2-Deoxy-D-ribose 1-phosphate + Guanine  (cytosol)
   Genes: k141_23_14 or k141_52_74
   Rhea 27738, 27739; KEGG R01969; MetaNetX MNXR103346

14. Purine-nucleoside phosphorylase (Deoxyinosine), EC 2.4.2.1, 2.4.2.4
   Deoxyinosine + Phosphate <-> 2-Deoxy-D-ribose 1-phosphate + Hypoxanthine  (cytosol)
   Genes: k141_23_14 or k141_52_74
   Rhea 27750, 27751; KEGG R02748; MetaNetX MNXR103348

15. Thymidine phosphorylase, EC 2.4.2.2, 2.4.2.4
   Phosphate + Thymidine <-> 2-Deoxy-D-ribose 1-phosphate + Thymine  (cytosol)
   Genes: k141_52_74
   Rhea 16037, 16038; KEGG R01570; MetaNetX MNXR104887

16. Hypoxanthine phosphoribosyltransferase (Hypoxanthine), EC 2.4.2.8
   Hypoxanthine + 5-Phospho-alpha-D-ribose 1-diphosphate -> IMP + Diphosphate  (cytosol)
   Genes: k141_30_59
   Rhea 17973, 17974; KEGG R01132; MetaNetX MNXR100752

17. 5'-nucleotidase (IMP), EC 3.1.3.5, 3.1.3.99
   H2O + IMP -> Inosine + Phosphate  (cytosol)
   Genes: k141_72_141
   Rhea 27718, 27719; KEGG R01126; MetaNetX MNXR102030

18. Purine-nucleoside phosphorylase (Inosine), EC 2.4.2.1, 2.4.2.15
   Inosine + Phosphate <-> Hypoxanthine + Alpha-D-Ribose 1-phosphate  (cytosol)
   Genes: k141_23_14 or k141_52_74
   Rhea 27646, 27647; KEGG R01863; MetaNetX MNXR103347

19. Purine-nucleoside phosphorylase (Guanosine), EC 2.4.2.1, 2.4.2.15
   Guanosine + Phosphate <-> Guanine + Alpha-D-Ribose 1-phosphate  (cytosol)
   Genes: k141_23_14 or k141_52_74
   Rhea 13233, 13234; KEGG R02147; MetaNetX MNXR103345

20. Guanine deaminase, EC 3.5.4.3
   Guanine + H2O + H+ -> Ammonium + Xanthine  (cytosol)
   Genes: k141_21_38
   Rhea 14665, 14666; KEGG R01676; MetaNetX MNXR100464

21. Purine-nucleoside phosphorylase (Xanthosine), EC 2.4.2.-, 2.4.2.1
   Phosphate + Xanthosine <-> Alpha-D-Ribose 1-phosphate + Xanthine  (cytosol)
   Genes: k141_52_74
   Rhea 27638, 27639; KEGG R02297; MetaNetX MNXR103349

22. Xanthine phosphoribosyltransferase, EC 2.4.2.22, 2.4.2.8
   5-Phospho-alpha-D-ribose 1-diphosphate + Xanthine -> Diphosphate + Xanthosine 5'-phosphate  (cytosol)
   Genes: k141_17_87 or k141_30_59
   Rhea 10800, 10801; KEGG R02142; MetaNetX MNXR105243

23. 5'-nucleotidase (XMP), EC 3.1.3.5
   H2O + Xanthosine 5'-phosphate -> Phosphate + Xanthosine  (cytosol)
   Genes: k141_66_57 or k141_72_141
   Rhea 28530, 28531; KEGG R02719; MetaNetX MNXR102029

24. Guanine phosphoribosyltransferase, EC 2.4.2.22, 2.4.2.7, 2.4.2.8
   Guanine + 5-Phospho-alpha-D-ribose 1-diphosphate -> GMP + Diphosphate  (cytosol)
   Genes: k141_30_59 or k141_31_377 or k141_66_296
   Rhea 25424, 25425; KEGG R01229; MetaNetX MNXR100409

25. Guanylate kinase (GMP:ATP), EC 2.7.4.8
   ATP + GMP <-> ADP + GDP  (cytosol)
   Genes: k141_16_12
   Rhea 20780, 20781; KEGG R00332; MetaNetX MNXR100144

26. 5'-nucleotidase (GMP), EC 3.1.3.5
   GMP + H2O -> Guanosine + Phosphate  (cytosol)
   Genes: k141_66_57 or k141_72_141
   Rhea 27714, 27715; KEGG R01227; MetaNetX MNXR100381

27. Dihydrouracil dehydrogenase (NAD), EC 1.3.1.1
   5,6-dihydrouracil + NAD+ <-> H+ + NADH + Uracil  (cytosol)
   Genes: k141_25_15
   Rhea 20189, 20190; KEGG R00977; MetaNetX MNXR97816

28. Uracil phosphoribosyltransferase, EC 2.4.2.9
   5-Phospho-alpha-D-ribose 1-diphosphate + Uracil -> Diphosphate + UMP  (cytosol)
   Genes: k141_58_358
   Rhea 13017, 13018; KEGG R00966; MetaNetX MNXR105142

29. 5'-nucleotidase (UMP), EC 3.1.3.5
   H2O + UMP -> Phosphate + Uridine  (cytosol)
   Genes: k141_66_57 or k141_72_141
   Rhea 29359, 29360; KEGG R00963; MetaNetX MNXR102032

30. Uridine kinase  ATPUridine, EC 2.7.1.213, 2.7.1.48
   ATP + Uridine -> ADP + H+ + UMP  (cytosol)
   Genes: k141_3_10 or k141_66_86
   Rhea 16825, 16826; KEGG R00964; MetaNetX MNXR105162

31. UMP kinase, EC 2.7.4.14, 2.7.4.22, 2.7.4.4
   ATP + UMP <-> ADP + UDP  (cytosol)
   Genes: k141_16_126 or k141_25_17 or k141_65_97 or (k141_16_126 and k141_65_97)
   Rhea 24400, 24401; KEGG R00158; MetaNetX MNXR105118

32. Uridine kinase (GTP:Uridine), EC 2.7.1.48
   GTP + Uridine -> GDP + H+ + UMP  (cytosol)
   Genes: k141_3_10 or k141_66_86
   Rhea 27650, 27651; KEGG R00968; MetaNetX MNXR105163

33. Ap4A synthetase, EC 2.7.7
   2 ATP + H+ -> P1,P4-Bis(5'-adenosyl) tetraphosphate + Diphosphate  (cytosol)
   Genes: k141_65_284 or k141_8_167
   Rhea 34935, 34936; MetaNetX MNXR95858

34. Ap4A hydrolase, EC 3.6.1.41
   P1,P4-Bis(5'-adenosyl) tetraphosphate + H2O -> 2 ADP + 2 H+  (cytosol)
   Rhea 24252, 24253; KEGG R00125; MetaNetX MNXR95856

35. ATP amine hydrolysis (spontaneous), EC 3.5.4.17, 3.5.4.18
   ATP + H2O + H+ -> ITP + Ammonium  (cytosol)
   Genes: none (spontaneous)
   Rhea 13037, 13038; KEGG R00088; MetaNetX MNXR96130

36. Adentylate kinase (ITP)
   AMP + ITP <-> ADP + IDP  (cytosol)
   Genes: k141_30_58
   Rhea 29867, 29868; MetaNetX MNXR95453

37. Nucleoside-triphosphatase (ITP), EC 3.6.1.5
   H2O + ITP -> H+ + IDP + Phosphate  (cytosol)
   Genes: k141_65_87
   Rhea 28330, 28331; KEGG R00719; MetaNetX MNXR100892

38. Nucleoside triphosphate pyrophosphorylase (itp), EC 3.6.1.-, 3.6.1.8, 3.6.1.9
   H2O + ITP -> H+ + IMP + Diphosphate  (cytosol)
   Genes: k141_41_38 or k141_66_150
   Rhea 29399, 29400; KEGG R00720; MetaNetX MNXR102056

39. Cytosine deaminase, EC 3.5.4.1
   Cytosine + H2O + H+ -> Ammonium + Uracil  (cytosol)
   Genes: k141_65_105
   Rhea 20605, 20606; KEGG R00974; MetaNetX MNXR96927

40. Cytidylate kinase (CMP), EC 2.7.4.14, 2.7.4.25
   ATP + CMP <-> ADP + CDP  (cytosol)
   Genes: k141_16_126 or k141_25_17
   Rhea 11600, 11601; KEGG R00512; MetaNetX MNXR97047

41. Nucleoside-diphosphate kinase (ATP:CDP), EC 2.7.4.6
   ATP + CDP <-> ADP + CTP  (cytosol)
   Genes: k141_30_58 or k141_72_239
   Rhea 25237, 25238; KEGG R00570; MetaNetX MNXR101936

42. Nucleoside-triphosphatase (CTP), EC 3.6.1.15, 3.6.1.5
   CTP + H2O -> CDP + H+ + Phosphate  (cytosol)
   Genes: k141_65_87
   Rhea 29387, 29388; KEGG R00569; MetaNetX MNXR102045

43. Pyruvate kinase(4), EC 2.7.1.40
   CDP + H+ + Phosphoenolpyruvate -> CTP + Pyruvate  (cytosol)
   Genes: k141_58_238
   KEGG R00572; MetaNetX MNXR103373

44. Nucleoside triphosphate pyrophosphorylase (ctp), EC 3.6.1.65, 3.6.1.8, 3.6.1.9
   CTP + H2O -> CMP + H+ + Diphosphate  (cytosol)
   Genes: k141_41_38 or k141_72_171
   Rhea 27762, 27763; KEGG R00515; MetaNetX MNXR102053

45. Ribonucleoside triphosphate reductase  CTP, EC 1.17.4.2
   CTP + Reduced thioredoxin -> DCTP + H2O + Oxidized thioredoxin  (cytosol)
   Genes: k141_16_28 or k141_65_120
   KEGG R02022; MetaNetX MNXR104076

46. DCTP deaminase, EC 3.5.4.13
   DCTP + H2O + H+ -> DUTP + Ammonium  (cytosol)
   Genes: k141_25_31
   Rhea 22680, 22681; KEGG R02325; MetaNetX MNXR97201

47. DUTP diphosphatase, EC 3.6.1.-, 3.6.1.23, 3.6.1.9
   DUTP + H2O -> DUMP + H+ + Diphosphate  (cytosol)
   Genes: k141_31_120 or k141_41_38
   Rhea 10248, 10249; KEGG R02100; MetaNetX MNXR97822

48. 5'-nucleotidase (dUMP), EC 3.1.3.5, 3.1.3.89
   DUMP + H2O -> Deoxyuridine + Phosphate  (cytosol)
   Genes: k141_66_57 or k141_72_141
   Rhea 29355, 29356; KEGG R02102; MetaNetX MNXR102028

49. Deoxyuridine kinase (ATP:Deoxyuridine), EC 2.7.1.145, 2.7.1.21
   ATP + Deoxyuridine -> ADP + DUMP + H+  (cytosol)
   Genes: k141_65_62
   Rhea 28206, 28207; KEGG R02099; MetaNetX MNXR97817

50. Thymidylate synthase, EC 2.1.1.45
   DUMP + 5,10-Methylenetetrahydrofolate -> 7,8-Dihydrofolate + DTMP  (cytosol)
   Genes: k141_16_105
   Rhea 12104, 12105; KEGG R02101; MetaNetX MNXR104889

51. DTMP kinase, EC 2.7.4.12, 2.7.4.13, 2.7.4.9
   ATP + DTMP <-> ADP + DTDP  (cytosol)
   Rhea 13517, 13518; KEGG R02094; MetaNetX MNXR97804

52. Nucleoside-diphosphate kinase (ATP:dTDP), EC 2.7.4.6
   ATP + DTDP <-> ADP + DTTP  (cytosol)
   Genes: k141_30_58 or k141_72_239
   Rhea 27682, 27683; KEGG R02093; MetaNetX MNXR101937

53. Nucleoside triphosphate pyrophosphorylase (dttp), EC 3.6.1.19, 3.6.1.9
   DTTP + H2O -> DTMP + H+ + Diphosphate  (cytosol)
   Genes: k141_41_38 or k141_73_54
   Rhea 28534, 28535; KEGG R11323; MetaNetX MNXR97809

54. 5'-nucleotidase (dTMP), EC 3.1.3.35, 3.1.3.5, 3.1.3.89
   DTMP + H2O -> Phosphate + Thymidine  (cytosol)
   Genes: k141_66_57 or k141_72_141
   Rhea 11080, 11081; KEGG R01569; MetaNetX MNXR102035

55. Thymidine kinase (ATP:thymidine), EC 2.7.1.145, 2.7.1.21
   ATP + Thymidine -> ADP + DTMP + H+  (cytosol)
   Genes: k141_65_62
   Rhea 19129, 19130; KEGG R01567; MetaNetX MNXR104885

56. Uridylate kinase (dUMP), EC 2.7.4.13, 2.7.4.4, 2.7.4.9
   ATP + DUMP <-> ADP + DUDP  (cytosol)
   Genes: k141_16_126 or k141_65_97
   Rhea 30655, 30656; KEGG R02098; MetaNetX MNXR105160

57. Nucleoside-diphosphate kinase (ATP:dUDP), EC 2.7.4.6
   ATP + DUDP <-> ADP + DUTP  (cytosol)
   Genes: k141_30_58 or k141_72_239
   Rhea 28582, 28583; KEGG R02331; MetaNetX MNXR101938

58. Nucleoside-diphosphate kinase (ATP:dCDP), EC 2.7.4.6
   ATP + DCDP <-> ADP + DCTP  (cytosol)
   Genes: k141_30_58 or k141_72_239
   Rhea 27678, 27679; KEGG R02326; MetaNetX MNXR101939

59. Nucleoside triphosphate pyrophosphorylase (dctp), EC 3.6.1.12, 3.6.1.65, 3.6.1.9
   DCTP + H2O -> DCMP + H+ + Diphosphate  (cytosol)
   Genes: k141_41_38 or k141_72_171
   Rhea 22636, 22637; KEGG R01668; MetaNetX MNXR97203

60. Cytidylate kinase (dCMP), EC 2.7.4.13, 2.7.4.14, 2.7.4.25
   ATP + DCMP <-> ADP + DCDP  (cytosol)
   Genes: k141_16_126
   Rhea 25094, 25095; KEGG R01665; MetaNetX MNXR97053

61. 5'-nucleotidase (dCMP), EC 3.1.3.5, 3.1.3.89
   DCMP + H2O -> Deoxycytidine + Phosphate  (cytosol)
   Genes: k141_66_57 or k141_72_141
   Rhea 29363, 29364; KEGG R01664; MetaNetX MNXR102033

62. Deoxycytidine deaminase, EC 3.5.4.5
   Deoxycytidine + H2O + H+ -> Deoxyuridine + Ammonium  (cytosol)
   Genes: k141_25_31
   Rhea 13433, 13434; KEGG R02485; MetaNetX MNXR97207

63. Ribonucleoside-triphosphate reductase (CTP) (flavodoxin)
   CTP + Flavodoxin (reduced) - obsolete -> DCTP + Flavodoxin (oxidized) - obsolete + H2O  (cytosol)
   Genes: k141_16_28 or (k141_16_28 and k141_21_33) or (k141_16_28 and k141_8_71)
   MetaNetX MNXR104077

64. Ribonucleoside-diphosphate reductase (CDP), EC 1.17.4.1
   CDP + Reduced thioredoxin -> DCDP + H2O + Oxidized thioredoxin  (cytosol)
   Genes: k141_32_44 or k141_3_47 or k141_65_120 or k141_65_179 or k141_8_10 or (k141_32_44 and k141_3_47) or (k141_32_44 and k141_65_120)
   KEGG R02024; MetaNetX MNXR104064

65. Diguanylate cyclase
   2 GTP -> Cyclic diguanosine monophosphate + 2 Diphosphate  (cytosol)
   Genes: k141_31_451 or k141_44_11 or k141_54_44 or k141_8_281 or k141_8_78
   MetaNetX MNXR97353

66. GTP diphosphohydrolase, EC 3.6.1.5
   GTP + 2 H2O -> GMP + 2 H+ + 2 Phosphate  (cytosol)
   Genes: k141_72_146
   MetaNetX MNXR100458

67. GTP amine hydrolysis (spontaneous)
   GTP + H2O + H+ -> Ammonium + XTP  (cytosol)
   Genes: none (spontaneous)
   MetaNetX MNXR100459

68. Nucleoside triphosphate pyrophosphorylase (xtp), EC 3.6.1.-, 3.6.1.66
   H2O + XTP -> H+ + Diphosphate + Xanthosine 5'-phosphate  (cytosol)
   Genes: k141_41_38 or k141_66_150
   Rhea 28610, 28611; KEGG R02720; MetaNetX MNXR102051

69. Guanylate cyclase, EC 4.6.1.1, 4.6.1.2
   GTP -> 3',5'-Cyclic GMP + Diphosphate  (cytosol)
   Genes: k141_8_78
   Rhea 13665, 13666; KEGG R00434; MetaNetX MNXR100463

70. 3',5'-cyclic-nucleotide phosphodiesterase, EC 3.1.4.17, 3.1.4.35
   3',5'-Cyclic GMP + H2O -> GMP + H+  (cytosol)
   Genes: k141_33_70
   Rhea 16957, 16958; KEGG R01234; MetaNetX MNXR100078

71. Linear diguanylate phosphodiesterase
   5-Phosphoguanylyl(3->5)guanosine + H2O -> 2 GMP + H+  (cytosol)
   MetaNetX MNXR101036

72. Nucleoside-diphosphate kinase (ATP:GDP), EC 2.7.4.6
   ATP + GDP <-> ADP + GTP  (cytosol)
   Genes: k141_30_58 or k141_72_239
   Rhea 27686, 27687; KEGG R00330; MetaNetX MNXR96119

73. Nucleoside-diphosphate kinase (ATP:UDP), EC 2.7.4.6
   ATP + UDP <-> ADP + UTP  (cytosol)
   Genes: k141_30_58 or k141_72_239
   Rhea 25098, 25099; KEGG R00156; MetaNetX MNXR101935

74. Nucleoside triphosphate pyrophosphorylase (utp), EC 3.6.1.8, 3.6.1.9
   H2O + UTP -> H+ + Diphosphate + UMP  (cytosol)
   Genes: k141_41_38 or k141_73_54
   Rhea 29395, 29396; KEGG R00662; MetaNetX MNXR102055

75. Ribonucleoside triphosphate reductase  UTP, EC 1.17.4.2
   Reduced thioredoxin + UTP -> DUTP + H2O + Oxidized thioredoxin  (cytosol)
   Genes: k141_16_28 or k141_65_120
   KEGG R02023; MetaNetX MNXR104079

76. Ribonucleoside-triphosphate reductase (UTP) (flavodoxin)
   Flavodoxin (reduced) - obsolete + UTP -> DUTP + Flavodoxin (oxidized) - obsolete + H2O  (cytosol)
   Genes: k141_16_28 or (k141_16_28 and k141_21_33) or (k141_16_28 and k141_8_71)
   MetaNetX MNXR104080

77. Nicotinate-nucleotide adenylyltransferase, EC 2.7.7.1, 2.7.7.18
   ATP + H+ + Nicotinate D-ribonucleotide <-> Deamino-NAD+ + Diphosphate  (cytosol)
   Genes: k141_16_11
   Rhea 22860, 22861; KEGG R03005; MetaNetX MNXR101978

78. 5'-nucleotidase (XMP), EC 3.1.3.5
   H2O + Xanthosine 5'-phosphate -> Phosphate + Xanthosine  (periplasm)
   Genes: k141_66_57
   Rhea 28530, 28531; KEGG R02719; MetaNetX MNXR102029

79. 5'-nucleotidase (dIMP) (periplasm)
   DIMP C10H12N4O7P + H2O -> Deoxyinosine + Phosphate  (periplasm)
   Genes: k141_66_57
   Rhea 29383, 29384; MetaNetX MNXR102031

80. 5'-nucleotidase (dUMP), EC 3.1.3.5, 3.1.3.89
   DUMP + H2O -> Deoxyuridine + Phosphate  (periplasm)
   Genes: k141_66_57
   Rhea 29355, 29356; KEGG R02102; MetaNetX MNXR102028

81. 5'-nucleotidase (UMP), EC 3.1.3.5
   H2O + UMP -> Phosphate + Uridine  (periplasm)
   Genes: k141_66_57
   Rhea 29359, 29360; KEGG R00963; MetaNetX MNXR102032

82. 5'-nucleotidase (dCMP), EC 3.1.3.5, 3.1.3.89
   DCMP + H2O -> Deoxycytidine + Phosphate  (periplasm)
   Genes: k141_66_57
   Rhea 29363, 29364; KEGG R01664; MetaNetX MNXR102033

83. 5'-nucleotidase (CMP), EC 3.1.3.5, 3.1.3.91
   CMP + H2O -> Cytidine + Phosphate  (cytosol)
   Genes: k141_66_57 or k141_72_141
   Rhea 29367, 29368; KEGG R00511; MetaNetX MNXR102034

84. ATP:cytidine 5'-phosphotransferase, EC 2.7.1.213, 2.7.1.48
   ATP + Cytidine -> ADP + CMP + H+  (cytosol)
   Genes: k141_3_10 or k141_66_86
   Rhea 24674, 24675; KEGG R00513; MetaNetX MNXR97041

85. Cytidine kinase (GTP), EC 2.7.1.213, 2.7.1.48
   Cytidine + GTP -> CMP + GDP + H+  (cytosol)
   Genes: k141_3_10 or k141_66_86
   Rhea 28162, 28163; KEGG R00517; MetaNetX MNXR97042

86. 5'-nucleotidase (dTMP), EC 3.1.3.35, 3.1.3.5, 3.1.3.89
   DTMP + H2O -> Phosphate + Thymidine  (periplasm)
   Genes: k141_66_57
   Rhea 11080, 11081; KEGG R01569; MetaNetX MNXR102035

87. 5'-nucleotidase (dAMP), EC 3.1.3.5, 3.1.3.89
   DAMP + H2O -> Deoxyadenosine + Phosphate  (periplasm)
   Genes: k141_66_57
   Rhea 29371, 29372; KEGG R02088; MetaNetX MNXR102036

88. 5'-nucleotidase (AMP), EC 3.1.3.5
   AMP + H2O -> Adenosine + Phosphate  (cytosol)
   Genes: k141_66_57 or k141_72_141
   Rhea 29375, 29376; KEGG R00183; MetaNetX MNXR102037

89. Adenosine deaminase, EC 3.5.4.4
   Adenosine + H2O + H+ -> Inosine + Ammonium  (cytosol)
   Genes: k141_65_105
   Rhea 24408, 24409; KEGG R01560; MetaNetX MNXR95432

90. Adenosine kinase, EC 2.7.1.20, 2.7.1.74
   Adenosine + ATP -> ADP + AMP + H+  (cytosol)
   Genes: k141_30_58 or k141_58_348
   Rhea 20824, 20825; KEGG R00185; MetaNetX MNXR95456

91. 5'-nucleotidase (dGMP), EC 3.1.3.5, 3.1.3.89
   DGMP + H2O -> Deoxyguanosine + Phosphate  (periplasm)
   Genes: k141_66_57
   Rhea 29379, 29380; KEGG R01968; MetaNetX MNXR102038

92. Nucleoside-triphosphatase (GTP), EC 3.6.1.15, 3.6.1.5, 3.6.5.1, 3.6.5.2, 3.6.5.3, 3.6.5.4, 3.6.5.5, 3.6.5.6
   GTP + H2O -> GDP + H+ + Phosphate  (cytosol)
   Genes: k141_31_66 or k141_65_80 or k141_65_87 or k141_72_126 or k141_7_31 or (k141_65_157 and k141_66_150 and k141_7_19 and k141_7_31)
   Rhea 19669, 19670; KEGG R00335; MetaNetX MNXR102043

93. Nucleoside triphosphate pyrophosphorylase (gtp), EC 3.6.1.-, 3.6.1.8, 3.6.1.9
   GTP + H2O -> GMP + H+ + Diphosphate  (cytosol)
   Genes: k141_41_38 or k141_58_289
   Rhea 29391, 29392; KEGG R00426; MetaNetX MNXR102052

94. Nucleoside triphosphate pyrophosphorylase (atp), EC 3.6.1.8, 3.6.1.9
   ATP + H2O -> AMP + H+ + Diphosphate  (cytosol)
   Genes: k141_41_38
   Rhea 14245, 14246; KEGG R00087; MetaNetX MNXR102054

95. Nucleoside triphosphate tripolyhydrolase
   GTP + H2O -> Guanosine + Inorganic triphosphate  (cytosol)
   Genes: k141_31_119
   Rhea 30559, 30560; MetaNetX MNXR102058

96. Pyruvate kinase(2), EC 2.7.1.40
   H+ + Phosphoenolpyruvate + UDP -> Pyruvate + UTP  (cytosol)
   Genes: k141_58_238
   KEGG R00659; MetaNetX MNXR103372

97. Pyruvate kinase(3), EC 2.7.1.40
   GDP + H+ + Phosphoenolpyruvate -> GTP + Pyruvate  (cytosol)
   Genes: k141_58_238
   Rhea 30295, 30296; KEGG R00430; MetaNetX MNXR100460

98. Ribonucleoside-diphosphate reductase (ADP), EC 1.17.4.1
   ADP + Reduced thioredoxin -> DADP + H2O + Oxidized thioredoxin  (cytosol)
   Genes: k141_32_44 or k141_3_47 or k141_65_120 or k141_65_179 or k141_8_10 or (k141_32_44 and k141_3_47) or (k141_32_44 and k141_65_120)
   KEGG R02017; MetaNetX MNXR104060

99. Deoxyadenylate kinase, EC 2.7.4.11, 2.7.4.13, 2.7.4.3
   ATP + DAMP <-> ADP + DADP  (cytosol)
   Genes: k141_30_58
   Rhea 23100, 23101; KEGG R01547; MetaNetX MNXR96117

100. Nucleoside-diphosphate kinase (ATP:dADP), EC 2.7.4.6
   ATP + DADP <-> ADP + DATP  (cytosol)
   Genes: k141_30_58 or k141_72_239
   Rhea 27674, 27675; KEGG R01137; MetaNetX MNXR101940

101. DATP amine hydrolysis (spontaneous)
   DATP + H2O + H+ -> DITP(4-) + Ammonium  (cytosol)
   Genes: none (spontaneous)
   MetaNetX MNXR97174

102. Nucleoside-triphosphatase (dITP)
   DITP(4-) + H2O -> DIDP; 2'-deoxyinosine-5'-diphosphate(3-) + H+ + Phosphate  (cytosol)
   Genes: k141_66_150
   Rhea 30859, 30860; MetaNetX MNXR102040

103. Nucleoside triphosphate pyrophosphorylase (ditp), EC 3.6.1.-, 3.6.1.66
   DITP(4-) + H2O -> DIMP C10H12N4O7P + H+ + Diphosphate  (cytosol)
   Genes: k141_41_38 or k141_66_150
   Rhea 28342, 28343; KEGG R03531; MetaNetX MNXR102050

104. 5'-nucleotidase (dIMP)
   DIMP C10H12N4O7P + H2O -> Deoxyinosine + Phosphate  (cytosol)
   Genes: k141_72_141
   Rhea 29383, 29384; MetaNetX MNXR102031

105. Nucleoside triphosphate pyrophosphorylase (datp), EC 3.6.1.19, 3.6.1.9
   DATP + H2O -> DAMP + H+ + Diphosphate  (cytosol)
   Genes: k141_41_38
   Rhea 28334, 28335; MetaNetX MNXR97173

106. 5'-nucleotidase (dAMP), EC 3.1.3.5, 3.1.3.89
   DAMP + H2O -> Deoxyadenosine + Phosphate  (cytosol)
   Genes: k141_66_57 or k141_72_141
   Rhea 29371, 29372; KEGG R02088; MetaNetX MNXR102036

107. Deoxyadenosine deaminase, EC 3.5.4.4
   Deoxyadenosine + H2O + H+ -> Deoxyinosine + Ammonium  (cytosol)
   Genes: k141_65_105
   Rhea 28190, 28191; KEGG R02556; MetaNetX MNXR97076

108. Ribonucleoside-diphosphate reductase (GDP), EC 1.17.4.1
   GDP + Reduced thioredoxin -> DGDP + H2O + Oxidized thioredoxin  (cytosol)
   Genes: k141_32_44 or k141_3_47 or k141_65_120 or k141_65_179 or k141_8_10 or (k141_32_44 and k141_3_47) or (k141_32_44 and k141_65_120)
   KEGG R02019; MetaNetX MNXR104062

109. Deoxyguanylate kinase (dGMP:ATP), EC 2.7.4.12, 2.7.4.13, 2.7.4.8
   ATP + DGMP <-> ADP + DGDP  (cytosol)
   Genes: k141_16_12
   Rhea 12697, 12698; KEGG R02090; MetaNetX MNXR97320

110. Nucleoside-diphosphate kinase (ATP:dGDP), EC 2.7.4.6
   ATP + DGDP <-> ADP + DGTP  (cytosol)
   Genes: k141_30_58 or k141_72_239
   Rhea 27690, 27691; KEGG R01857; MetaNetX MNXR96118

111. Nucleoside triphosphate pyrophosphorylase (dgtp), EC 3.6.1.-, 3.6.1.19, 3.6.1.9
   DGTP + H2O -> DGMP + H+ + Diphosphate  (cytosol)
   Genes: k141_41_38 or k141_58_289
   Rhea 28362, 28363; KEGG R01855; MetaNetX MNXR102049

112. 5'-nucleotidase (dGMP), EC 3.1.3.5, 3.1.3.89
   DGMP + H2O -> Deoxyguanosine + Phosphate  (cytosol)
   Genes: k141_66_57 or k141_72_141
   Rhea 29379, 29380; KEGG R01968; MetaNetX MNXR102038

113. Nucleoside triphosphate tripolyhydrolase, EC 3.1.5.1
   DGTP + H2O -> Deoxyguanosine + Inorganic triphosphate  (cytosol)
   Genes: k141_31_119
   Rhea 15193, 15194; KEGG R01856; MetaNetX MNXR102057

114. Ribonucleoside-diphosphate reductase (UDP), EC 1.17.4.1
   Reduced thioredoxin + UDP -> DUDP + H2O + Oxidized thioredoxin  (cytosol)
   Genes: k141_32_44 or k141_3_47 or k141_65_120 or k141_65_179 or k141_8_10 or (k141_32_44 and k141_3_47) or (k141_32_44 and k141_65_120)
   KEGG R02018; MetaNetX MNXR104066

115. Ribonucleoside triphosphate reductase  ATP, EC 1.17.4.2
   ATP + Reduced thioredoxin -> DATP + H2O + Oxidized thioredoxin  (cytosol)
   Genes: k141_16_28 or k141_65_120
   KEGG R02014; MetaNetX MNXR104070

116. Ribonucleoside-triphosphate reductase (ATP) (flavodoxin)
   ATP + Flavodoxin (reduced) - obsolete -> DATP + Flavodoxin (oxidized) - obsolete + H2O  (cytosol)
   Genes: k141_16_28 or (k141_16_28 and k141_21_33) or (k141_16_28 and k141_8_71)
   MetaNetX MNXR104071

117. Ribonucleoside triphosphate reductase  GTP, EC 1.17.4.2
   GTP + Reduced thioredoxin -> DGTP + H2O + Oxidized thioredoxin  (cytosol)
   Genes: k141_16_28 or k141_65_120
   KEGG R02020; MetaNetX MNXR104073

118. Ribonucleoside-triphosphate reductase (GTP) (flavodoxin)
   Flavodoxin (reduced) - obsolete + GTP -> DGTP + Flavodoxin (oxidized) - obsolete + H2O  (cytosol)
   Genes: k141_16_28 or (k141_16_28 and k141_21_33) or (k141_16_28 and k141_8_71)
   MetaNetX MNXR104074

Genes: k141_72_141, k141_65_105, k141_30_58, k141_58_348, k141_58_289, k141_17_87, k141_30_59, k141_31_377, k141_66_296, k141_61_11, k141_65_284, k141_8_167, k141_3_10, k141_66_86, k141_16_126, k141_25_17, k141_25_31, k141_16_12, k141_31_451, k141_44_11, k141_54_44, k141_8_281, k141_8_78, k141_25_15, k141_65_62, k141_23_14, k141_52_74, k141_31_120, k141_41_38, k141_72_146, k141_21_38, k141_72_239, k141_16_11, k141_66_57, k141_65_87, k141_66_150, k141_31_66, k141_65_80, k141_72_126, k141_7_31, k141_65_157, k141_7_19, k141_72_171, k141_73_54, k141_31_119, k141_33_70, k141_58_238, k141_32_44, k141_3_47, k141_65_120, k141_65_179, k141_8_10, k141_16_28, k141_21_33, k141_8_71, k141_16_105, k141_65_97, k141_58_358